A KEGG organism pathway
Organism: Sulfobacillus acidophilus DSM 10332 (Prokaryotes > Bacteria > Clostridia > Sulfobacillus)
Genes are placed on KEGG's reference pathway by orthology. The organism may not use every step.

Reaction sequence 1 (genes listed for only part of it)
1. CO2 + D-Ribulose 1,5-bisphosphate => 3-Phospho-D-glycerate. D-Ribulose 1,5-bisphosphate + CO2 + H2O <=> 2 3-Phospho-D-glycerate (R00024, EC 4.1.1.39). Catalysed by ribulose-bisphosphate carboxylase large chain: Sulac_2858; ribulose-bisphosphate carboxylase small chain: Sulac_2859.
2. 3-Phospho-D-glycerate => 3-Phospho-D-glyceroyl phosphate. ATP + 3-Phospho-D-glycerate <=> ADP + 3-Phospho-D-glyceroyl phosphate (R01512, EC 2.7.2.3). Catalysed by phosphoglycerate kinase: Sulac_0742.
3. 3-Phospho-D-glyceroyl phosphate => D-Glyceraldehyde 3-phosphate. D-Glyceraldehyde 3-phosphate + Orthophosphate + NAD+ <=> 3-Phospho-D-glyceroyl phosphate + NADH + H+ (R01061, EC 1.2.1.12). Catalysed by glyceraldehyde 3-phosphate dehydrogenase (phosphorylating): Sulac_0741, Sulac_2861.
4. D-Glyceraldehyde 3-phosphate <=> Glycerone phosphate (R01015, EC 5.3.1.1). Catalysed by triosephosphate isomerase (TIM): Sulac_0743.
5. D-Glyceraldehyde 3-phosphate + Glycerone phosphate => D-Fructose 1,6-bisphosphate. D-Fructose 1,6-bisphosphate <=> Glycerone phosphate + D-Glyceraldehyde 3-phosphate (R01068, EC 4.1.2.13). Catalysed by fructose-bisphosphate aldolase, class II: Sulac_2208, Sulac_2855; fructose-bisphosphate aldolase, class I: Sulac_2577.
6. D-Fructose 1,6-bisphosphate => D-Fructose 6-phosphate. D-Fructose 1,6-bisphosphate + H2O <=> D-Fructose 6-phosphate + Orthophosphate (R00762, EC 3.1.3.11). Catalysed by fructose-1,6-bisphosphatase II: Sulac_2867.
7. D-Fructose 6-phosphate + D-Glyceraldehyde 3-phosphate <=> D-Erythrose 4-phosphate + D-Xylulose 5-phosphate (R01067, EC 2.2.1.1). Catalysed by transketolase: Sulac_2596, Sulac_2862.
8. D-Erythrose 4-phosphate + Glycerone phosphate => Sedoheptulose 1,7-bisphosphate. Sedoheptulose 1,7-bisphosphate <=> Glycerone phosphate + D-Erythrose 4-phosphate (R01829, EC 4.1.2.13). Catalysed by fructose-bisphosphate aldolase, class II: Sulac_2208, Sulac_2855; fructose-bisphosphate aldolase, class I: Sulac_2577.
9. From the product of step 7: D-Erythrose 4-phosphate + D-Fructose 6-phosphate => Sedoheptulose 7-phosphate + D-Glyceraldehyde 3-phosphate. Sedoheptulose 7-phosphate + D-Glyceraldehyde 3-phosphate <=> D-Erythrose 4-phosphate + D-Fructose 6-phosphate (R08575, EC 2.2.1.2). Catalysed by transaldolase / glucose-6-phosphate isomerase: Sulac_2597.
10. From the product of step 8: Sedoheptulose 1,7-bisphosphate => Sedoheptulose 7-phosphate. Reaction R01845. No gene is listed for this step.
11. Sedoheptulose 7-phosphate + D-Glyceraldehyde 3-phosphate <=> D-Ribose 5-phosphate + D-Xylulose 5-phosphate (R01641, EC 2.2.1.1). Catalysed by transketolase: Sulac_2596, Sulac_2862.
12. D-Ribose 5-phosphate <=> D-Ribulose 5-phosphate (R01056, EC 5.3.1.6). Catalysed by ribose 5-phosphate isomerase B: Sulac_2838.
13. From the product of step 11: D-Xylulose 5-phosphate => D-Ribulose 5-phosphate. D-Ribulose 5-phosphate <=> D-Xylulose 5-phosphate (R01529, EC 5.1.3.1). Catalysed by ribulose-phosphate 3-epimerase: Sulac_2508, Sulac_2857.
14. D-Ribulose 5-phosphate => D-Ribulose 1,5-bisphosphate. ATP + D-Ribulose 5-phosphate <=> ADP + D-Ribulose 1,5-bisphosphate (R01523, EC 2.7.1.19). Catalysed by phosphoribulokinase: Sulac_2856.

Reaction sequence 2
1. Phosphoenolpyruvate + CO2 => Oxaloacetate. Orthophosphate + Oxaloacetate <=> H2O + Phosphoenolpyruvate + CO2 (R00345, EC 4.1.1.31). Catalysed by phosphoenolpyruvate carboxylase: Sulac_2854.
2. Oxaloacetate => (S)-Malate. (S)-Malate + NAD+ <=> Oxaloacetate + NADH + H+ (R00342, EC 1.1.1.37). Catalysed by malate dehydrogenase: Sulac_1333.

Further reactions
  Pyruvate => Phosphoenolpyruvate. ATP + Pyruvate + Orthophosphate <=> AMP + Phosphoenolpyruvate + Diphosphate (R00206, EC 2.7.9.1). Catalysed by pyruvate, orthophosphate dikinase: Sulac_2915.

This pathway is Carbon fixation in photosynthetic organisms - Sulfobacillus acidophilus DSM 10332.
KEGG pathway sap00710
Class: Metabolism > Energy metabolism

Modules complete in this genome
  CAM (Crassulacean acid metabolism), dark (M00168)
  Reductive pentose phosphate cycle (Calvin cycle) (M00165)
